# Cardiolipin Biosynthesis CL(i-13:0/14:0/17:0/21:0) (PW316140)

Organism: Mus musculus
Category: Metabolic
Propagated by homology from PW233088

## Summary
Cardiolipin (CL) is an important component of the inner mitochondrial membrane where it constitutes about 20% of the total lipid composition. It is essential for the optimal function of numerous enzymes that are involved in mitochondrial energy metabolism (Wikipedia). Cardiolipin biosynthesis occurs mainly in the mitochondria, but there also exists an alternative synthesis route for CDP-diacylglycerol that takes place in the endoplasmic reticulum. This second route may supplement this pathway. All membrane-localized enzymes are coloured dark green in the image. First, dihydroxyacetone phosphate (or glycerone phosphate) from glycolysis is used by the cytosolic enzyme glycerol-3-phosphate dehydrogenase [NAD(+)] to synthesize sn-glycerol 3-phosphate. Second, the mitochondrial outer membrane enzyme glycerol-3-phosphate acyltransferase esterifies an acyl-group to the sn-1 position of sn-glycerol 3-phosphate to form 1-acyl-sn-glycerol 3-phosphate (lysophosphatidic acid or LPA). Third, the enzyme 1-acyl-sn-glycerol-3-phosphate acyltransferase converts LPA into phosphatidic acid (PA or 1,2-diacyl-sn-glycerol 3-phosphate) by esterifying an acyl-group to the sn-2 position of the glycerol backbone. PA is then transferred to the inner mitochondrial membrane to continue cardiolipin synthesis. Fourth, magnesium-dependent phosphatidate cytidylyltransferase catalyzes the conversion of PA into CDP-diacylglycerol. Fifth, CDP-diacylglycerol--glycerol-3-phosphate 3-phosphatidyltransferase synthesizes phosphatidylglycerophosphate (PGP). Sixth, phosphatidylglycerophosphatase and protein-tyrosine phosphatase dephosphorylates PGP to form phosphatidylglycerol (PG). Last, cardiolipin synthase catalyzes the synthesis of cardiolipin by transferring a phosphatidyl group from a second CDP-diacylglycerol to PG. It requires a divalent metal cation cofactor.

## Reactions among these elements
1. Dihydroxyacetone phosphate + NADH => Glycerol 3-phosphate + NAD; enzyme: Glycerol-3-phosphate dehydrogenase [NAD(+)], cytoplasmic (Gpd1)
2. Isotridecanoyl-CoA + Glycerol 3-phosphate => Coenzyme A + LysoPA(i-13:0/0:0); enzyme: Glycerol-3-phosphate acyltransferase

## Proteins
Glycerol-3-phosphate dehydrogenase [NAD(+)], cytoplasmic (Gpd1, P13707); Glycerol-3-phosphate dehydrogenase [NAD(+)], cytoplasmic (Gpd1, Q5DTS5); 1-Acyl-sn-glycerol-3-phosphate acyltransferase epsilon (Agpat5, Q9D1E8); 1-acyl-sn-glycerol-3-phosphate acyltransferase epsilon (Agpat5, Q8CGN6); Phosphatidate cytidylyltransferase 2 (Cds2, Q99L43); Phosphatidate cytidylyltransferase 2 (Cds2, Q6NSU1); CDP-diacylglycerol--glycerol-3-phosphate 3-phosphatidyltransferase, mitochondrial (Pgs1, Q8BHF7); CDP-diacylglycerol--glycerol-3-phosphate 3-phosphatidyltransferase, mitochondrial (Pgs1, Q8R4R7); Phosphatidylglycerophosphatase and protein-tyrosine phosphatase 1 (Ptpmt1, Q66GT5); Phosphatidylglycerophosphatase and protein-tyrosine phosphatase 1 (Ptpmt1, Q9D622); Glycerol-3-phosphate acyltransferase; Cardiolipin synthase

## Genes in the diagram
Gpam, Crls1

## Metabolites
Coenzyme A; Cytidine monophosphate; Cytidine triphosphate; Dihydroxyacetone phosphate; Glycerol 3-phosphate; Hydrogen Ion; Isotridecanoyl-CoA; LysoPA(i-13:0/0:0); NAD; NADH; PG(16:0/16:0); Phosphate; Pyrophosphate; Tetradecanoyl-CoA ; Water